One subsystem of 657317.3 (emmamglass/Bacterial_Pathogens_GENRE_Database), a genome-scale metabolic model of Agathobacter rectalis M104/1: 13 reactions and 16 genes.
The model file names no subsystems; reactions are grouped by the subsystem or pathway that their identifiers have in BiGG, VMH, KEGG or MetaCyc, so a group may be only a fragment of its pathway.
Identifiers like era:ERE_28880 are KEGG genes, often of other species, which seem to stand in for this genome's matching genes.

- 2 Pyruvate + H+ -> ALCTT + CO2 in the cytosol. Acetolactate Synthase (EC 2.2.1.6), encoded by era:ERE_28880 or cdy:F3K33_13225 or era:ERE_18510 or ere:EUBREC_1251 or ere:EUBREC_2001 or era:ERE_05910.
- NADPH + H+ + ALCTT <-> NADP + 2,3-Dihydroxy-isovalerate in the cytosol. 2,3-Dihydroxy-3-Methylbutanoate:Nadp+ Oxidoreductase (Isomerizing) (EC 1.1.1.86), encoded by ert:EUR_16580.
- 2,3-Dihydroxy-isovalerate -> H2O + 3-Methyl-2-oxobutanoate in the cytosol. 2,3-Dihydroxy-3-methylbutanoate hydro-lyase (EC 4.2.1.9), encoded by ere:EUBREC_1877.
- H2O + 3-Methyl-2-oxobutanoate + 5-10-Methylenetetrahydrofolate <-> Tetrahydrofolate + 2-Dehydropantoate in the cytosol. 3-CH3-2-OXOBUTANOATE-OH-CH3-XFER-RXN (EC 2.1.2.11), encoded by ert:EUR_26370.
- Pantoate + NADP <-> 2-Dehydropantoate + NADPH + H+ in the cytosol. (R)-Pantoate:NADP+ 2-oxidoreductase (EC 1.1.1.169), encoded by sdz:Asd1617_00381.
- apo-ACP + CoA <-> Adenosine 3-5-bisphosphate + ACP in the cytosol. CoA:apo-[acyl-carrier-protein] pantetheinephosphotransferase (EC 2.7.8.-, 2.7.8.7), encoded by era:ERE_09790.
- Pantetheine + ATP <-> Phosphopantetheine + ADP + H+ in the cytosol. ATP:pantothenate 4'-phosphotransferase (EC 2.7.1.33, 2.7.1.34), encoded by ere:EUBREC_0060.
- Phosphopantetheine + ATP -> PPi + Dephospho-CoA in the cytosol. Pantetheine-Phosphate Adenylyltransferase (EC 2.7.7.3), encoded by ere:EUBREC_1678.
- ATP + Dephospho-CoA -> ADP + CoA + H+ in the cytosol. Dephospho-Coa Kinase (EC 2.7.1.24), encoded by ert:EUR_19170.
- ATP + PAN <-> ADP + H+ + 4-phosphopantothenate in the cytosol. ATP:pantothenate 4'-phosphotransferase (EC 2.7.1.33), encoded by ere:EUBREC_0060.
- 4-phosphopantothenate + CTP + L-Cysteine -> PPi + CMP + 2 H+ + (R)-4'-Phosphopantothenoyl-L-cysteine in the cytosol. (R)-4'-Phosphopantothenate:L-Cysteine Ligase (EC 6.3.2.5), encoded by era:ERE_22490 or afg:AFULGI_00018950.
- (R)-4'-Phosphopantothenoyl-L-cysteine + H+ -> CO2 + Phosphopantetheine in the cytosol. N-[(R)-4'-Phosphopantothenoyl]-L-cysteine carboxy-lyase (EC 4.1.1.36), encoded by era:ERE_22490 or afg:AFULGI_00018950.
- N-Pantothenoylcysteine + ATP <-> ADP + H+ + (R)-4'-Phosphopantothenoyl-L-cysteine in the cytosol. ATP:pantothenate 4'-phosphotransferase (EC 2.7.1.33), encoded by ere:EUBREC_0060.

Genes: ere:EUBREC_1678, era:ERE_22490, afg:AFULGI_00018950, era:ERE_28880, cdy:F3K33_13225, era:ERE_18510, ere:EUBREC_1251, ere:EUBREC_2001, era:ERE_05910, sdz:Asd1617_00381, ert:EUR_19170, ert:EUR_26370, ere:EUBREC_1877, era:ERE_09790, ere:EUBREC_0060, ert:EUR_16580

Subsystem: Pantothenate and CoA biosynthesis